Lipopolysaccharide biosynthesis in Lactobacillus coleohominis 101-4-CHN
Subsystem of AGORA 1.03 Lactobacillus coleohominis 101-4-CHN, a genome-scale metabolic model of Lactobacillus coleohominis 101-4-CHN. It holds 4 reactions and 4 genes.

1. galactosyltransferase I (LPS core synthesis) (GALT1)
   glucosyl-inner core oligosaccharide lipid A + UDPglucose => galactosyl-glucosyl-inner core oligosaccharide lipid A + proton + UDP  (cytosol)
   Genes: g.2455.peg.1374

2. glucosyltransferase III (LPS core synthesis) (GLCTR3)
   glucosyl-galactosyl-glucosyl-inner core oligosaccharide lipid A + UDPglucose => glucosyl-glucosyl-galactosyl-glucosyl-inner core oligosaccharide lipid A + proton + UDP  (cytosol)
   Genes: g.2455.peg.94

3. Glucosyltransferase IV, reversible (GLCTR4r)
   hydrogenphosphate + Sucrose <=> D-Fructose + D-Glucose 1-phosphate  (cytosol)
   Genes: g.2455.peg.116

4. 3-deoxy-manno-octulosonate cytidylyltransferase (KDOCT2), EC 2.7.7.38
   CTP + 3-Deoxy-D-manno-2-octulosonate => CMP-3-deoxy-D-manno-octulosonate + Diphosphate  (cytosol)
   Genes: g.2455.peg.1152

Genes: g.2455.peg.1374, g.2455.peg.94, g.2455.peg.116, g.2455.peg.1152